Bile acid biosynthesis in Homo sapiens (part 2 of 2)
Subsystem of blankName (saracardoso/Metabolic_Models), a genome-scale metabolic model of Homo sapiens. It holds 230 reactions and 97 genes.

117. MAR01685, EC 1.14.13.15
   5beta-cholestane-3alpha,7alpha,26-triol + NADP+ → 3alpha,7alpha-dihydroxy-5beta-cholestan-26-al + H+ + NADPH  (mitochondria)
   Genes: CYP27A1
   Evidence: PMID 1708392, 9660774

118. MAR01693, EC 1.14.13.15
   3alpha,7alpha-dihydroxy-5beta-cholestan-26-al + NADPH + O2 → 3alpha,7alpha-dihydroxy-5beta-cholestanate + H2O + NADP+  (mitochondria)
   Genes: CYP27A1
   Evidence: PMID 1708392, 9660774

119. RE1807M, EC 1.14.13.67
   3alpha,7alpha-dihydroxy-5beta-cholestan-26-al + H2O + NADP+ ⇌ 3alpha,7alpha-dihydroxy-5beta-cholestanate + 2 H+ + NADPH  (mitochondria)
   Genes: CYP27A1
   Evidence: PMID 9660774

120. RE1804M, EC 1.5.3.11
   5beta-cholestane-3alpha,7alpha,26-triol + NAD+ ⇌ 3alpha,7alpha-dihydroxy-5beta-cholestan-26-al + H+ + NADH  (mitochondria)
   Genes: CYP27A1
   Evidence: PMID 9660774

121. 5-Beta-Cytochrome P450, Family 27, Subfamily A, Polypeptide 1, EC 1.14.13.15
   5beta-cholestane-3alpha,7alpha,26-triol + H+ + NADPH + O2 → 3alpha,7alpha-dihydroxy-5beta-cholestan-26-al + 2 H2O + NADP+  (mitochondria)
   Genes: CYP27A1

122. MAR01687, EC 1.14.15.15
   5beta-cholestane-3alpha,7alpha-diol + H+ + NADPH + O2 → 5beta-cholestane-3alpha,7alpha,27-triol + H2O + NADP+  (mitochondria)
   Genes: CYP27A1
   Evidence: PMID 11454857

123. MAR01689, EC 1.14.15.15
   5beta-cholestane-3alpha,7alpha,27-triol + NAD+ → 3alpha,7alpha-dihydroxy-5beta-cholestan-27-al + H+ + NADH  (mitochondria)
   Genes: CYP27A1
   Evidence: PMID 9660774

124. MAR01691, EC 1.14.13.15
   3alpha,7alpha-dihydroxy-5beta-cholestan-27-al + H2O + NADP+ → 3alpha,7alpha-dihydroxy-5beta-cholestanate + 2 H+ + NADPH  (mitochondria)
   Genes: CYP27A1
   Evidence: PMID 9660774

125. MAR01699, EC 6.2.1.28, 6.2.1.7
   3alpha,7alpha-dihydroxy-5beta-cholestanate + ATP + CoA → 25(R)DHCA-CoA + AMP + PPi  (endoplasmic reticulum)
   Genes: SLC27A5 or SLC27A2
   Evidence: PMID 10198260, 12543708, 3183523

126. MAR01700, EC 6.2.1.28, 6.2.1.7
   3alpha,7alpha-dihydroxy-5beta-cholestanate + ATP + CoA → 25(R)DHCA-CoA + AMP + PPi  (peroxisome)
   Genes: SLC27A5 or SLC27A2
   Evidence: PMID 10198260, 12543708, 3183523

127. MAR01703, EC 5.1.99.4
   25(R)DHCA-CoA → 25(S)DHCA-CoA  (peroxisome)
   Genes: AMACR
   Evidence: PMID 7649182, 11060344, 10655068 Closed in the default model.

128. MAR01704, EC 1.17.99.3
   25(S)DHCA-CoA + O2 → 3alpha,7alpha-dihydroxy-5beta-cholest-24-enoyl-CoA + H2O2  (peroxisome)
   Genes: ACOX2
   Evidence: PMID 8943006, 8387517 Closed in the default model.

129. MAR01706, EC 4.2.1.107
   3alpha,7alpha-dihydroxy-5beta-cholest-24-enoyl-CoA + H2O → (24R,25R)3alpha,7alpha,24-trihydroxy-5beta-cholestanoyl-CoA  (peroxisome)
   Genes: ACAA1 and EHHADH and HSD17B4
   Evidence: PMID 8902629

130. MAR01708, EC 4.2.1.107
   (24R,25R)3alpha,7alpha,24-trihydroxy-5beta-cholestanoyl-CoA + NAD+ → 3alpha,7alpha-dihydroxy-24-oxo-5beta-cholestanoyl coa + H+ + NADH  (peroxisome)
   Genes: ACAA1 and EHHADH and HSD17B4
   Evidence: PMID 8902629

131. MAR01710, EC 2.3.1.176, 2.3.1.154
   3alpha,7alpha-dihydroxy-24-oxo-5beta-cholestanoyl coa + CoA → chenodeoxycholoyl-CoA + propanoyl-CoA  (peroxisome)
   Genes: ACAA1 or SCP2 or MYO5B
   Evidence: PMID 1703300, 10706581

132. MAR01720, EC 2.3.1.65
   chenodeoxycholoyl-CoA + taurine → CoA + taurochenodeoxycholate  (peroxisome)
   Genes: BAAT
   Evidence: PMID 12810727, 6884990

133. Bile Acid Coenzyme A: Amino Acid N-Acyltransferase, EC 2.3.1.65
   chenodeoxycholoyl-CoA + glycine → CoA + glycochenodeoxycholate  (peroxisome)
   Genes: BAAT Closed in the default model.

134. Hydroxysteroid (17-Beta) Dehydrogenase 4
   (24R,25R)3alpha,7alpha,24-trihydroxy-5beta-cholestanoyl-CoA + 2 H+ + 2 NADPH + O2 → 3alpha,7alpha-dihydroxy-5beta-cholest-24-enoyl-CoA + 3 H2O + 2 NADP+  (peroxisome)
   Genes: HSD17B4

135. Acyl-Coenzyme A Oxidase 2, Branched Chain, EC 1.3.3.6
   3alpha,7alpha-dihydroxy-5beta-cholest-24-enoyl-CoA + FADH2 + 0.5 O2 → (24R,25R)3alpha,7alpha,24-trihydroxy-5beta-cholestanoyl-CoA + FAD  (peroxisome)
   Genes: ACOX2
   Evidence: PMID 11181649 Closed in the default model.

136. Peroxisomal Thiolase 2, EC 2.7.7.4
   7 3alpha,7alpha-dihydroxy-5beta-cholest-24-enoyl-CoA + 3 CO2 + 8 CoA + 2 H2O → 8 propanoyl-CoA + 7 Chenodeoxyglycocholoyl Coenzyme A  (peroxisome)
   Genes: SCP2
   Evidence: PMID 1703300

137. Bile Acid Coenzyme A: Amino Acid N-Acyltransferase, EC 2.3.1.65
   glycine + Chenodeoxyglycocholoyl Coenzyme A → CoA + glycochenodeoxycholate  (peroxisome)
   Genes: BAAT

138. Alpha-Methylacyl Coenzyme A Racemase (Reductase), EC 5.1.99.4
   25(R)DHCA-CoA + 0.5 O2 → 3alpha,7alpha-dihydroxy-5beta-cholest-24-enoyl-CoA + H2O  (peroxisome)
   Genes: AMACR

139. Propionyl Coenzyme A C2-Trimethyltridecanoyltransferase, EC 2.3.1.154
   25(R)DHCA-CoA + CoA + O2 → chenodeoxycholoyl-CoA + H2O + propanoyl-CoA  (peroxisome)
   Genes: SCP2
   Evidence: PMID 10706581

140. MAR01727, EC 6.2.1.7
   AMP + chenodeoxycholoyl-CoA + PPi ⇌ ATP + chenodiol + CoA  (endoplasmic reticulum)
   Genes: SLC27A5 or SLC27A2
   Evidence: PMID 10749848, 10884298, 15026425, 438652, 6173037

141. MAR01735, EC 1.14.13.98
   cholesterol + H+ + NADPH + O2 → 24-hydroxycholesterol + H2O + NADP+  (cytosol)
   Genes: CYP46A1
   Evidence: PMID 14640697, 10377398

142. MAR01737, EC 1.14.13.99
   24-hydroxycholesterol + H+ + NADPH + O2 → cholest-5-ene-3beta,7alpha,24(S)-triol + H2O + NADP+  (cytosol)
   Genes: CYP39A1
   Evidence: PMID 10748047 Closed in the default model.

143. MAR01738, EC 1.1.1.181
   cholest-5-ene-3beta,7alpha,24(S)-triol + NAD+ → 4-cholesten-7alpha,24(S)-diol-3-one + H+ + NADH  (cytosol)
   Genes: HSD3B7
   Evidence: PMID 12679481, 11067870

144. MAR01739, EC 1.14.13.95
   4-cholesten-7alpha,24(S)-diol-3-one + H+ + NADPH + O2 → 4-cholesten-7alpha,12alpha,24(S)-triol-3-one + H2O + NADP+  (cytosol)
   Genes: CYP8B1
   Evidence: PMID 10051404

145. MAR01740, EC 1.3.1.3
   4-cholesten-7alpha,12alpha,24(S)-triol-3-one + H+ + NADPH → 5beta-cholestan-7alpha,12alpha,24(S)-triol-3-one + NADP+  (cytosol)
   Genes: AKR1D1
   Evidence: PMID 7508385

146. MAR01742, EC 1.1.1.50
   5beta-cholestan-7alpha,12alpha,24(S)-triol-3-one + H+ + NADPH → 5beta-cholestan-3alpha,7alpha,12alpha,24(S)-tetrol + NADP+  (cytosol)
   Genes: AKR1C4
   Evidence: PMID 11158055

147. MAR01741, EC 1.3.1.3
   4-cholesten-7alpha,24(S)-diol-3-one + H+ + NADPH → 5beta-cholestan-7alpha,24(S)-diol-3-one + NADP+  (cytosol)
   Genes: AKR1D1
   Evidence: PMID 7508385

148. MAR01743, EC 1.1.1.50
   5beta-cholestan-7alpha,24(S)-diol-3-one + H+ + NADPH → 5beta-cholestan-3alpha,7alpha,24(S)-triol + NADP+  (cytosol)
   Genes: AKR1C4
   Evidence: PMID 11158055

149. MAR01746, EC 1.14.13.15
   5beta-cholestan-3alpha,7alpha,12alpha,24(S)-tetrol + H+ + NADPH + O2 → 5beta-cholestan-3alpha,7alpha,12alpha,24(S),27-pentol + H2O + NADP+  (mitochondria)
   Genes: CYP27A1
   Evidence: PMID 1708392, 2019602, 9660774

150. MAR01748, EC 1.14.13.15
   5beta-cholestan-3alpha,7alpha,12alpha,24(S),27-pentol + H+ + NADPH + O2 → 3alpha,7alpha,12alpha,24(S)-tetrahydroxy-5beta-cholestan-27-al + 2 H2O + NADP+  (mitochondria)
   Genes: CYP27A1
   Evidence: PMID 1708392, 9660774

151. MAR01750, EC 1.14.13.15
   3alpha,7alpha,12alpha,24(S)-tetrahydroxy-5beta-cholestan-27-al + NADPH + O2 → H2O + NADP+ + tetraHCA  (mitochondria)
   Genes: CYP27A1
   Evidence: PMID 1708392, 9660774

152. MAR01747, EC 1.14.13.15
   5beta-cholestan-3alpha,7alpha,24(S)-triol + H+ + NADPH + O2 → 5beta-cholestan-3alpha,7alpha,24(S),27-tetrol + H2O + NADP+  (mitochondria)
   Genes: CYP27A1
   Evidence: PMID 1708392, 2019602, 9660774

153. MAR01749, EC 1.14.13.15
   5beta-cholestan-3alpha,7alpha,24(S),27-tetrol + H+ + NADPH + O2 → 3alpha,7alpha,24(S)-trihydroxy-5beta-cholestan-27-al + 2 H2O + NADP+  (mitochondria)
   Genes: CYP27A1
   Evidence: PMID 1708392, 9660774

154. MAR01751, EC 1.14.13.15
   3alpha,7alpha,24(S)-trihydroxy-5beta-cholestan-27-al + NADPH + O2 → 3,7,24THCA + H2O + NADP+  (mitochondria)
   Genes: CYP27A1
   Evidence: PMID 1708392, 9660774

155. MAR01754, EC 6.2.1.7
   ATP + CoA + tetraHCA → 25(R)TetraHCA-CoA + AMP + PPi  (cytosol)
   Genes: SLC27A5 or SLC27A2
   Evidence: PMID 10479480, 10749848, 11980911

156. MAR01756, EC 6.2.1.7
   3,7,24THCA + ATP + CoA → 3,7,24THCA-CoA + AMP + PPi  (cytosol)
   Genes: SLC27A5 or SLC27A2
   Evidence: PMID 10479480, 10749848, 11980911

157. MAR01760, EC 5.1.99.4
   25(R)TetraHCA-CoA → (24R,25R)3alpha,7alpha,12alpha,24-tetrahydroxy-5beta-cholestanoyl-CoA  (peroxisome)
   Genes: AMACR
   Evidence: PMID 7649182, 11060344, 10655068

158. MAR01761, EC 5.1.99.4
   3,7,24THCA-CoA → (24R,25R)3alpha,7alpha,24-trihydroxy-5beta-cholestanoyl-CoA  (peroxisome)
   Genes: AMACR
   Evidence: PMID 7649182, 11060344, 10655068

159. MAR01762, EC 1.14.13.15
   cholesterol + H+ + NADPH + O2 → 27-hydroxycholesterol + H2O + NADP+  (mitochondria)
   Genes: CYP27A1
   Evidence: PMID 1708392

160. MAR01765, EC 1.14.13.100
   27-hydroxycholesterol + H+ + NADPH + O2 → cholest-5-ene-3beta,7alpha,27-triol + H2O + NADP+  (cytosol)
   Genes: CYP7B1
   Evidence: PMID 10588945

161. MAR01766, EC 1.1.1.181
   cholest-5-ene-3beta,7alpha,27-triol + NAD+ → 4-cholesten-7alpha,27-diol-3-one + H+ + NADH  (cytosol)
   Genes: HSD3B7
   Evidence: PMID 12679481, 11067870 Closed in the default model.

162. MAR01767, EC 1.14.13.95
   4-cholesten-7alpha,27-diol-3-one + H+ + NADPH + O2 → 4-cholesten-7alpha,12alpha,27-triol-3-one + H2O + NADP+  (cytosol)
   Genes: CYP8B1
   Evidence: PMID 10051404 Closed in the default model.

163. MAR01768, EC 1.3.1.3
   4-cholesten-7alpha,12alpha,27-triol-3-one + H+ + NADPH → 5beta-cholestan-7alpha,12alpha,27-triol-3-one + NADP+  (cytosol)
   Genes: AKR1D1
   Evidence: PMID 7508385 Closed in the default model.

164. MAR01770, EC 1.1.1.50
   5beta-cholestan-7alpha,12alpha,27-triol-3-one + H+ + NADPH → 5beta-cholestane-3alpha,7alpha,12alpha,26-tetrol + NADP+  (cytosol)
   Genes: AKR1C4
   Evidence: PMID 11158055 Closed in the default model.

165. MAR01769, EC 1.3.1.3
   4-cholesten-7alpha,27-diol-3-one + H+ + NADPH → 5beta-cholestan-7alpha,27-diol-3-one + NADP+  (cytosol)
   Genes: AKR1D1
   Evidence: PMID 7508385 Closed in the default model.

166. MAR01771, EC 1.1.1.50
   5beta-cholestan-7alpha,27-diol-3-one + H+ + NADPH → 5beta-cholestane-3alpha,7alpha,26-triol + NADP+  (cytosol)
   Genes: AKR1C4
   Evidence: PMID 11158055 Closed in the default model.

167. MAR01776, EC 1.14.99.38
   cholesterol + H+ + NADPH + O2 → 25-hydroxycholesterol + H2O + NADP+  (endoplasmic reticulum)
   Genes: CH25H
   Evidence: PMID 9852097

168. MAR01777, EC 1.14.13.100
   25-hydroxycholesterol + H+ + NADPH + O2 → cholest-5-ene-3beta,7alpha,25-triol + H2O + NADP+  (endoplasmic reticulum)
   Genes: CYP7B1
   Evidence: PMID 10588945

169. Cholest-5-Ene-3Beta, 7Alpha-Diol:NAD+ 3-Oxidoreductase Bile Acid Biosynthesis, EC 1.1.1.181
   25-hydroxycholesterol + NADP+ → 7alpha-hydroxycholest-4-en-3-one + H+ + NADPH  (endoplasmic reticulum)
   Genes: HSD3B7
   Evidence: PMID 12679481 Closed in the default model.

170. MAR01781, EC 1.14.99.38
   cholesterol + H+ + NADPH + O2 → 20-hydroxycholesterol + H2O + NADP+  (endoplasmic reticulum)
   Genes: CH25H
   Evidence: PMID 9852097

171. MAR01783, EC 1.1.1.145, 5.3.3.1
   20-hydroxycholesterol + NAD+ → 7alpha-hydroxycholest-4-en-3-one + H+ + NADH  (endoplasmic reticulum)
   Genes: HSD3B1 or HSD3B2
   Evidence: PMID 11067870, 11454857, 10599696, 1401999

172. MAR01784, EC 1.14.99.38
   cholesterol + H+ + NADPH + O2 → 26-hydroxycholesterol + H2O + NADP+  (mitochondria)
   Genes: CH25H
   Evidence: PMID 9852097

173. RE2814M, EC 3.5.1.14
   26-hydroxycholesterol + NAD+ ⇌ H+ + NADH + 7alpha-hydroxycholest-4-en-3-one  (mitochondria)

174. 3Alpha-Hydroxysteroid 3-Dehydrogenase (Si-Specific), EC 1.1.1.50
   5beta-cholestane-3alpha,7alpha-diol + 2 NADP+ ⇌ 2 H+ + 2 NADPH + 7alpha-hydroxycholest-4-en-3-one  (mitochondria)
   Evidence: PMID 11454857

175. MAR01785, EC 1.14.99.38
   cholesterol + H+ + NADPH + O2 → 26-hydroxycholesterol + H2O + NADP+  (endoplasmic reticulum)
   Genes: CH25H
   Evidence: PMID 9852097

176. MAR01787
   26-hydroxycholesterol + NAD+ → 7alpha-hydroxycholest-4-en-3-one + H+ + NADH  (endoplasmic reticulum) Closed in the default model.

177. Oxysterol 7Alpha-Hydroxylase
   26-hydroxycholesterol + H+ + NADPH + O2 → H2O + NADP+ + cholest-5-ene-3beta,7alpha,27-triol  (endoplasmic reticulum)
   Genes: CYP7B1

178. MAR01786, EC 1.14.99.38
   cholesterol + H+ + NADPH + O2 → 26-hydroxycholesterol + H2O + NADP+  (cytosol)
   Genes: CH25H
   Evidence: PMID 9852097

179. MAR01797, EC 1.14.13.-
   26-hydroxycholesterol + H+ + NADPH + O2 → cholest-5-ene-3beta,7alpha,27-triol + H2O + NADP+  (cytosol)
   Genes: CYP2E1 or CYP27A1
   Evidence: PMID 11181760, 11067870, 11454857 Closed in the default model.

180. MAR01810, EC 1.14.13.67
   5beta-cholestan-3alpha,7alpha,12alpha-triol + H+ + NADPH + O2 → 5beta-cholestane-3alpha,7alpha,12alpha,25-tetrol + H2O + NADP+  (endoplasmic reticulum)
   Genes: CYP3A4
   Evidence: PMID 11454857, 9931427, 10706592

181. MAR01811, EC 1.14.13.15
   5beta-cholestane-3alpha,7alpha,12alpha,25-tetrol + H+ + NADPH + O2 → 5beta-cholestane-3alpha,7alpha,12alpha,24s,25-pentol + H2O + NADP+  (endoplasmic reticulum)
   Genes: CYP27A1
   Evidence: PMID 11454857

182. MAR01813, EC 1.1.1.-
   3alpha,7alpha,12alpha,25-tetrahydroxy-5beta-cholestane-24-one + H+ + NADPH ⇌ 5beta-cholestane-3alpha,7alpha,12alpha,24s,25-pentol + NADP+  (endoplasmic reticulum)
   Genes: HSD17B14 or HSD3B7 or DHRS2 or HTATIP2 or RDH10 or MDH1B or RDH12 or CBR4 or CTBP1 or RDH13 or BDH2 or HSD11B1L or SDR9C7 or SDR16C5 or HSD11B2 or SDR42E2 or SDR42E1 or WWOX or AKR1C1 or ADH5 or AKR1B10 or HSD17B11 or AKR1C4 or HSD17B8 or AKR1B15 or RDH14
   Evidence: PMID 9931427, 10706592

183. MAR01831, EC 1.14.13.17
   cholate + H2O + NADP+ → 3alpha,12alpha-dihydroxy-5beta-cholanate + H+ + NADPH + O2  (endoplasmic reticulum)
   Genes: CYP7A1
   Evidence: PMID 12393855, 11344576

184. MAR01833, EC 6.2.1.7
   3alpha,12alpha-dihydroxy-5beta-cholanate + ATP + CoA ⇌ AMP + deoxycholoyl-CoA + PPi  (endoplasmic reticulum)
   Genes: SLC27A5 or SLC27A2
   Evidence: PMID 6639941

185. UDP-Glucuronosyltransferase (UGT) ER (deoxycholic acid), EC 2.4.1.17
   3alpha,12alpha-dihydroxy-5beta-cholanate + UDP-glucuronate → UDP + Deoxycholic acid-24glucuronide, CDA-24G  (endoplasmic reticulum)
   Genes: UGT2B7 or UGT2A1
   Evidence: PMID 23756265, 21995321 Closed in the default model.

186. UDP-Glucuronosyltransferase (UGT) ER (deoxycholic acid), EC 2.4.1.17
   3alpha,12alpha-dihydroxy-5beta-cholanate + UDP-glucuronate → UDP + Deoxycholic acid-3glucuronide, CDA-3G  (endoplasmic reticulum)
   Genes: UGT2B7 or UGT2A1
   Evidence: PMID 23756265, 21995321 Closed in the default model.

187. MAR01840, EC 1.14.13.95
   H+ + lithocholate + NADPH + O2 → 3alpha,12alpha-dihydroxy-5beta-cholanate + H2O + NADP+  (endoplasmic reticulum)
   Genes: CYP8B1
   Evidence: PMID 11980911 Closed in the default model.

188. MAR01842, EC 6.2.1.-, 2.3.1.65
   AMP + H+ + PPi + taurolithocholate → ATP + lithocholate + taurine  (peroxisome)
   Genes: BAAT
   Evidence: PMID 11980911, 11980911 Closed in the default model.

189. MAR01846, EC 2.8.2.14
   glycolithocholate + PAPS → H+ + PAP + sulfoglycolithocholate  (cytosol)
   Genes: SULT2A1

190. MAR03908, EC 1.13.11.20
   cysteine + O2 → 3-sulfinoalanine + 2 H+  (cytosol)
   Genes: CDO1
   Evidence: PMID 7524679

191. MAR03910, EC 4.1.1.15, 4.1.1.29
   3-sulfinoalanine + 2 H+ → CO2 + hypotaurine  (cytosol)
   Genes: GAD1 or GAD2 or CSAD
   Evidence: PMID 1516767, 6128735, 6956856 Closed in the default model.

192. MAR08063
   2 3-sulfinoalanine + 2 H+ + O2 → 2 L-cysteate  (cytosol) Closed in the default model.

193. MAR08065, EC 4.1.1.15, 4.1.1.29
   H+ + L-cysteate → CO2 + taurine  (cytosol)
   Genes: GAD1 or GAD2 or CSAD Closed in the default model.

194. MAR04679, EC 1.13.11.19
   cysteamine + O2 → H+ + hypotaurine  (cytosol)
   Genes: ADO
   Evidence: PMID 17153586, 17581819, 3657558

195. MAR08064
   2 3-sulfinoalanine + 2 H+ + O2 → 2 L-cysteate  (mitochondria)

196. Cytochrome P450, Family 46, Subfamily A, Polypeptide 1
   cholesterol + H+ + NADPH + O2 → H2O + NADP+ + 24-hydroxycholesterol  (endoplasmic reticulum)
   Genes: CYP46A1 Closed in the default model.

197. Oxysterol 7-Alpha-Hydroxylase, EC 1.14.13.15
   H+ + NADPH + O2 + 24-hydroxycholesterol → H2O + NADP+ + cholest-5-ene-3beta,7alpha,24(S)-triol  (endoplasmic reticulum)
   Genes: CYP39A1 Closed in the default model.

198. Steroid Delta-Isomerase, EC 5.3.3.1
   NAD+ + 20-hydroxycholesterol → H+ + NADH + 7alpha-hydroxycholest-4-en-3-one  (mitochondria)
   Genes: HSD3B1 or HSD3B2
   Evidence: PMID 10599696, 11067870, 11454857, 1401999 Closed in the default model.

199. Formation of 7-Ketolithocholate
   H+ + NADPH + O2 + Chenodeoxycholate → 2 H2O + NADP+ + 7-Ketolithocholate  (cytosol)
   Evidence: PMID 11344576, 6631218

200. Formation of Ursodeoxycholate
   H+ + NADPH + 7-Ketolithocholate → NADP+ + ursodeoxycholate  (cytosol)
   Evidence: PMID 11344576, 6631218 Closed in the default model.

201. Formation of Ursodeoxycholyl Coa
   ATP + CoA + ursodeoxycholate → AMP + PPi + Ursodeoxycholyl Coenzyme A  (cytosol)
   Evidence: PMID 11344576, 6631218 Closed in the default model.

202. Ursodeoxycholic acid sulfotransferase, EC 2.8.2.14
   PAPS + ursodeoxycholate → H+ + PAP + Ursodeoxycholic acid 3-sulfate  (cytosol)
   Genes: SULT2A1
   Evidence: PMID 16949895, 19131563, 25210150

203. MAR10128
   ATP + CoA + ursodeoxycholate → AMP + PPi + ursodeoxycholoyl-CoA  (cytosol) Closed in the default model.

204. MAR10129
   H2O + ursodeoxycholoyl-CoA → CoA + H+ + ursodeoxycholate  (cytosol) Closed in the default model.

205. 3-dehydro-chenodehydroxycholic acid formation, EC 1.14.13.97
   H+ + NADPH + O2 + Chenodeoxycholate → 2 H2O + NADP+ + 3-Dehydrochenodeoxychollyc acid; 7oxo-3alpha-hydroxy-5beta-cholan-24-oic acid  (cytosol)
   Genes: CYP3A4
   Evidence: PMID 15708356, 17263554 Closed in the default model.

206. UDP-Glucuronosyltransferase (UGT) (cholic acid), EC 2.4.1.17
   cholate + UDP-glucuronate → UDP + Cholic acid-24glucuronide, CA-24G  (endoplasmic reticulum)
   Genes: UGT2A1
   Evidence: PMID 10529008, 8244999, 21995321, 23756265 Closed in the default model.

207. UDP-Glucuronosyltransferase (UGT) cytosolic (chenodeoxycholic acid), EC 2.4.1.17
   UDP-glucuronate + Chenodeoxycholate → UDP + Chenodeoxycholic acid-24glucuronide, CDCA-24G  (cytosol)
   Genes: UGT2A3 or UGT2A1 or UGT1A3
   Evidence: PMID 17058234, 23756265, 25210150 Closed in the default model.

208. UDP-Glucuronosyltransferase (UGT) (chenodeoxycholic acid), EC 2.4.1.17
   UDP-glucuronate + Chenodeoxycholate → UDP + Chenodeoxycholic acid-24glucuronide, CDCA-24G  (endoplasmic reticulum)
   Genes: UGT2A3 or UGT2A1 or UGT1A3
   Evidence: PMID 17058234, 23756265, 25210150 Closed in the default model.

209. UDP-Glucuronosyltransferase (UGT) cytosolic (chenodeoxycholic acid), EC 2.4.1.17
   UDP-glucuronate + Chenodeoxycholate → UDP + Chenodeoxycholic acid-3glucuronide, CDCA-3G  (cytosol)
   Genes: UGT2A3 or UGT2B7 or UGT2A1
   Evidence: PMID 17058234, 23756265, 25210150, 16749861, 10529008 Closed in the default model.

210. UDP-Glucuronosyltransferase (UGT) ER (chenodeoxycholic acid), EC 2.4.1.17
   UDP-glucuronate + Chenodeoxycholate → UDP + Chenodeoxycholic acid-3glucuronide, CDCA-3G  (endoplasmic reticulum)
   Genes: UGT2A3 or UGT2B7 or UGT2A1
   Evidence: PMID 17058234, 23756265, 25210150, 16749861, 10529008 Closed in the default model.

211. Chenodeoxycholic acid 6alpha-hydroxylase, EC 1.14.13.97
   H+ + NADPH + O2 + Chenodeoxycholate → H2O + NADP+ + Hyocholic acid; gamma-Muricholate  (cytosol)
   Genes: CYP3A4
   Evidence: PMID 10216279, 17263554 Closed in the default model.

212. UDP-Glucuronosyltransferase (UGT) cytosolic (hyocholic acid), EC 2.4.1.17
   UDP-glucuronate + Hyocholic acid; gamma-Muricholate → UDP + Hyocholic acid-24glucuronide, HCA-24G  (cytosol)
   Genes: UGT2A3 or UGT2B7 or UGT2A1
   Evidence: PMID 10529008, 8244999, 21995321, 23756265 Closed in the default model.

213. UDP-Glucuronosyltransferase (UGT) cytosolic (hyocholic acid), EC 2.4.1.17
   UDP-glucuronate + Hyocholic acid; gamma-Muricholate → UDP + Hyocholic acid-6glucuronide, HCA-6G  (cytosol)
   Genes: UGT2B4 or UGT2B7
   Evidence: PMID 10529008, 8244999, 23756265 Closed in the default model.

214. UDP-Glucuronosyltransferase (UGT) (hyocholic acid), EC 2.4.1.17
   UDP-glucuronate + Hyocholic acid; gamma-Muricholate → UDP + Hyocholic acid-24glucuronide, HCA-24G  (endoplasmic reticulum)
   Genes: UGT2A3 or UGT2B7 or UGT2A1
   Evidence: PMID 10529008, 8244999, 21995321, 23756265 Closed in the default model.

215. UDP-Glucuronosyltransferase (UGT) ER (hyocholic acid), EC 2.4.1.17
   UDP-glucuronate + Hyocholic acid; gamma-Muricholate → UDP + Hyocholic acid-6glucuronide, HCA-6G  (endoplasmic reticulum)
   Genes: UGT2B4 or UGT2B7
   Evidence: PMID 10529008, 8244999, 23756265 Closed in the default model.

216. UDP-Glucuronosyltransferase (UGT) (hyodeoxycholic acid), EC 2.4.1.17
   UDP-glucuronate + hyodeoxycholate → H+ + UDP + Hyodeoxycholic acid-24glucuronide, HDCA-24G  (endoplasmic reticulum)
   Genes: UGT2A3 or UGT2A1 or UGT1A3
   Evidence: PMID 10529008, 8244999, 21995321, 23756265 Closed in the default model.

217. UDP-Glucuronosyltransferase (UGT) ER (hyodeoxycholic acid), EC 2.4.1.17
   UDP-glucuronate + hyodeoxycholate → H+ + UDP + Hyodeoxycholic acid-6glucuronide, HDCA-6G  (endoplasmic reticulum)
   Genes: UGT2A3 or UGT2B4 or UGT2B7 or UGT2A1
   Evidence: PMID 10529008, 8244999, 23756265 Closed in the default model.

218. UDP-Glucuronosyltransferase (UGT) ER (lithocholic acid), EC 2.4.1.17
   lithocholate + UDP-glucuronate → UDP + Lithocholic acid-24glucuronide, CDCA-24G  (endoplasmic reticulum)
   Genes: UGT2A3 or UGT2B7 or UGT2A1 or UGT1A3
   Evidence: PMID 17058234, 23756265, 25210150 Closed in the default model.

219. UDP-Glucuronosyltransferase (UGT) ER (lithocholic acid), EC 2.4.1.17
   lithocholate + UDP-glucuronate → UDP + Lithocholic acid-3glucuronide, CDCA-3G  (endoplasmic reticulum)
   Genes: UGT2A3 or UGT2B7 or UGT2A1
   Evidence: PMID 17058234, 23756265, 25210150, 16749861, 10529008, 21995321 Closed in the default model.

220. Taurodeoxycholic acid sulfotransferase, EC 2.8.2.14
   PAPS + taurodeoxycholate → H+ + PAP + Taurodeoxycholic acid 3-sulfate  (cytosol)
   Genes: SULT2A1
   Evidence: PMID 16949895, 19131563, 25210150

221. MAR10080
   ATP + CoA + alpha-muricholic acid → AMP + PPi + alpha-muricholoyl-CoA  (cytosol)
   Evidence: PMID 17404808, 19498215 Closed in the default model.

222. MAR10092
   H2O + alpha-muricholoyl-CoA → CoA + H+ + alpha-muricholic acid  (cytosol)
   Evidence: PMID 12810727, 6884990 Closed in the default model.

223. MAR10094, EC 6.2.1.7
   ATP + CoA + beta-muricholic acid → AMP + PPi + beta-muricholoyl-CoA  (cytosol)
   Evidence: PMID 12810727, 6884990 Closed in the default model.

224. MAR10095
   H2O + beta-muricholoyl-CoA → CoA + H+ + beta-muricholic acid  (cytosol)
   Evidence: PMID 12810727, 6884990 Closed in the default model.

225. MAR10097, EC 6.2.1.7
   ATP + CoA + omega-muricholic acid → AMP + PPi + omega-muricholoyl-CoA  (cytosol)
   Evidence: PMID 12810727, 6884990 Closed in the default model.

226. MAR10098
   H2O + omega-muricholoyl-CoA → CoA + H+ + omega-muricholic acid  (cytosol)
   Evidence: PMID 12810727, 6884990 Closed in the default model.

227. MAR10105, EC 6.2.1.7
   ATP + CoA + hyocholic acid → AMP + PPi + hyocholoyl-CoA  (cytosol)
   Evidence: PMID 12810727, 6884990 Closed in the default model.

228. MAR10106
   H2O + hyocholoyl-CoA → CoA + H+ + hyocholic acid  (cytosol)
   Evidence: PMID 12810727, 6884990 Closed in the default model.

229. MAR10111, EC 6.2.1.7
   ATP + CoA + dehydrocholic acid → AMP + PPi + dehydrocholoyl-CoA  (cytosol)
   Evidence: PMID 12810727, 6884990 Closed in the default model.

230. MAR10112
   H2O + dehydrocholoyl-CoA → CoA + H+ + dehydrocholic acid  (cytosol)
   Evidence: PMID 12810727, 6884990 Closed in the default model.